Folate Metabolism in Thermotoga maritima MSB8
Subsystem of Result_T_maritima_iTZ479 (ankueken/SCC), a genome-scale metabolic model of Thermotoga maritima MSB8. It holds 21 reactions and 11 genes.

1. 4-amino-4-deoxychorismate synthase (ADCS), EC 2.6.1.85
   chorismate + L-Glutamine -> 4-amino-4-deoxychorismate + L-Glutamate  (cytosol)

2. 4-aminobenzoate synthase (ADCL), EC 4.1.3.38
   4-amino-4-deoxychorismate -> 4-Aminobenzoate + H+ + Pyruvate  (cytosol)

3. dihydropteroate synthase (FOLD3), EC 2.5.1.15
   2-Amino-4-hydroxy-6-hydroxymethyl-7,8-dihydropteridine diphosphate + 4-Aminobenzoate -> Dihydropteroate + Diphosphate  (cytosol)
   Genes: TM_0040

4. dihydrofolate synthase (DHFS), EC 6.3.2.12, 6.3.2.17
   ATP + Dihydropteroate + L-Glutamate -> ADP + 7,8-Dihydrofolate + H+ + Phosphate  (cytosol)
   Genes: TM_0166

5. dihydrofolate reductase (DHFR), EC 1.5.1.3
   7,8-Dihydrofolate + H+ + Nicotinamide adenine dinucleotide phosphate - reduced -> Nicotinamide adenine dinucleotide phosphate + 5,6,7,8-Tetrahydrofolate  (cytosol)
   Genes: TM_1641

6. dihydrofolate reductase (DHFR_rev), EC 1.5.1.3
   Nicotinamide adenine dinucleotide phosphate + 5,6,7,8-Tetrahydrofolate -> 7,8-Dihydrofolate + H+ + Nicotinamide adenine dinucleotide phosphate - reduced  (cytosol)
   Genes: TM_1641

7. formate-tetrahydrofolate ligase (FTHFL)
   ATP + Formate + 5,6,7,8-Tetrahydrofolate -> 10-Formyltetrahydrofolate + ADP + Phosphate  (cytosol)
   Genes: TM_1766

8. formate-tetrahydrofolate ligase (FTHFL_rev)
   10-Formyltetrahydrofolate + ADP + Phosphate -> ATP + Formate + 5,6,7,8-Tetrahydrofolate  (cytosol)
   Genes: TM_1766

9. methenyltetrahydrofolate cyclohydrolase (MTHFC_rev), EC 1.5.1.15, 3.5.4.9
   10-Formyltetrahydrofolate + H+ -> H2O + 5,10-Methenyltetrahydrofolate  (cytosol)
   Genes: TM_1767

10. methenyltetrahydrofolate cyclohydrolase (MTHFC), EC 1.5.1.15, 3.5.4.9
   H2O + 5,10-Methenyltetrahydrofolate -> 10-Formyltetrahydrofolate + H+  (cytosol)
   Genes: TM_1767

11. methylenetetrahydrofolate dehydrogenase (NADP) (MTHFD_rev), EC 1.5.1.5
   5,10-Methenyltetrahydrofolate + Nicotinamide adenine dinucleotide phosphate - reduced -> 5,10-Methylenetetrahydrofolate + Nicotinamide adenine dinucleotide phosphate  (cytosol)
   Genes: TM_1767

12. glycine cleavage system, cytosol (GLYCL_2), EC 1.4.4.2, 1.8.1.4, 2.1.2.10
   CO2 + 5,10-Methylenetetrahydrofolate + Nicotinamide adenine dinucleotide - reduced + Ammonium -> Glycine + Nicotinamide adenine dinucleotide + 5,6,7,8-Tetrahydrofolate  (cytosol)
   Genes: TM_0211

13. methylenetetrahydrofolate dehydrogenase (NADP) (MTHFD), EC 1.5.1.5
   5,10-Methylenetetrahydrofolate + Nicotinamide adenine dinucleotide phosphate -> 5,10-Methenyltetrahydrofolate + Nicotinamide adenine dinucleotide phosphate - reduced  (cytosol)
   Genes: TM_1767

14. 5,10-methylenetetrahydrofolate reductase (NADH) reversible (MTHFR2_r), EC 1.5.1.20
   2 H+ + 5,10-Methylenetetrahydrofolate + Nicotinamide adenine dinucleotide - reduced -> 5-Methyltetrahydrofolate + Nicotinamide adenine dinucleotide  (cytosol)
   Genes: TM_0270

15. 5,10-methylenetetrahydrofolate reductase (NADH) reversible (MTHFR2_r_rev), EC 1.5.1.20
   5-Methyltetrahydrofolate + Nicotinamide adenine dinucleotide -> 2 H+ + 5,10-Methylenetetrahydrofolate + Nicotinamide adenine dinucleotide - reduced  (cytosol)
   Genes: TM_0270

16. GTP cyclohydrolase I (GTPCI), EC 3.5.4.16
   GTP + H2O -> 2-Amino-4-hydroxy-6-(erythro-1,2,3-trihydroxypropyl)dihydropteridine triphosphate + Formate + H+  (cytosol)
   Genes: TM_0039

17. alkaline phosphatase (Dihydroneopterin) (AKP1), EC 3.1.3.1
   2-Amino-4-hydroxy-6-(erythro-1,2,3-trihydroxypropyl)dihydropteridine triphosphate + 3 H2O -> Dihydroneopterin + 2 H+ + 3 Phosphate  (cytosol)
   Genes: TM_0156

18. dihydroneopterin aldolase (DHNPA)
   Dihydroneopterin -> 2-Amino-4-hydroxy-6-hydroxymethyl-7,8-dihydropteridine + Glycolaldehyde + H+  (cytosol)

19. 2-amino-4-hydroxy-6-hydroxymethyldihydropteridine diphosphokinase (HPPK)
   2-Amino-4-hydroxy-6-hydroxymethyl-7,8-dihydropteridine + ATP -> 2-Amino-4-hydroxy-6-hydroxymethyl-7,8-dihydropteridine diphosphate + AMP + H+  (cytosol)
   Genes: TM_0041

20. Dihydroneopterin triphosphate pyrophosphatase (DNTPPA), EC 3.6.1.67
   2-Amino-4-hydroxy-6-(erythro-1,2,3-trihydroxypropyl)dihydropteridine triphosphate + H2O -> Dihydroneopterin monophosphate + H+ + Diphosphate  (cytosol)
   Genes: TM_0317

21. Dihydroneopterin monophosphate dephosphorylase (DNMPPA), EC 3.6.1, 3.6.1.-
   Dihydroneopterin monophosphate + H2O -> Dihydroneopterin + Phosphate  (cytosol)
   Genes: TM_0317